Lactobacillus fermentum strain LAC FRN-92 (Tjmoutinho/Lactobacillus): Phenylalanine, tyrosine and tryptophan biosynthesis
Organism: Limosilactobacillus fermentum
5 reactions and 4 genes.
The model file names no subsystems; reactions are grouped by the subsystem or pathway that their identifiers have in BiGG, VMH, KEGG or MetaCyc, so a group may be only a fragment of its pathway.

1. ATP:shikimate 3-phosphotransferase (rxn01739_c), EC 2.7.1.71
   ATP + Shikimate ⇌ ADP + H+ + 3-phosphoshikimate  (cytosol)
   Genes: 1613_._136_._peg_._576

2. 5-O-(1-Carboxyvinyl)-3-phosphoshikimate phosphate-lyase (chorismate-forming) (rxn01255_c), EC 4.2.3.5
   5-O--1-Carboxyvinyl-3-phosphoshikimate → Phosphate + Chorismate  (cytosol)
   Genes: 1613_._136_._peg_._580

3. L-arogenate:2-oxoglutarate aminotransferase (rxn01270_c), EC 2.6.1.57, 2.6.1.78
   Oxaloacetate + Pretyrosine ⇌ L-Aspartate + Prephenate  (cytosol)
   Genes: 1613_._136_._peg_._575

4. Prephenate:NAD+ oxidoreductase(decarboxylating) (rxn01268_c), EC 1.3.1.12
   NAD + Prephenate → NADH + CO2 + p-hydroxyphenylpyruvate  (cytosol)
   Genes: 1613_._136_._peg_._577

5. Prephenate:NADP+ oxidoreductase(decarboxylating) (rxn01269_c), EC 1.3.1.13
   NADP + Prephenate → NADPH + CO2 + p-hydroxyphenylpyruvate  (cytosol)
   Genes: 1613_._136_._peg_._577